One subsystem of 1683.0 (lanl/friendlyNets), a genome-scale metabolic model of Bifidobacterium angulatum: 6 reactions and 5 genes.
The model file names no subsystems; reactions are grouped by the subsystem or pathway that their identifiers have in BiGG, VMH, KEGG or MetaCyc, so a group may be only a fragment of its pathway.

1. Succinate:CoA ligase (ADP-forming), EC 6.2.1.5
   ATP + CoA + Succinate -> Succinyl-CoA + ADP + Phosphate  (cytosol)
   Genes: AMK58106.1 and AMK58105.1

2. Isocitrate:NADP+ oxidoreductase (decarboxylating), EC 1.1.1.42
   Isocitrate + NADP <-> NADPH + H+ + Oxalosuccinate  (cytosol)
   Genes: AMK58148.1

3. oxalosuccinate carboxy-lyase (2-oxoglutarate-forming), EC 1.1.1.42, 4.1.1.-
   Oxalosuccinate + H+ -> CO2 + 2-Oxoglutarate  (cytosol)
   Genes: AMK58148.1

4. isocitrate hydro-lyase (cis-aconitate-forming), EC 4.2.1.3
   Isocitrate <-> cis-Aconitate + H2O  (cytosol)
   Genes: AMK57924.1

5. citrate hydro-lyase (cis-aconitate-forming), EC 4.2.1.3, 4.2.1.4
   Citrate <-> H2O + cis-Aconitate  (cytosol)
   Genes: AMK57924.1

6. acetyl-CoA:oxaloacetate C-acetyltransferase (thioester-hydrolysing), EC 2.3.3.1, 2.3.3.16, 2.3.3.3
   H2O + Acetyl-CoA + Oxaloacetate -> CoA + H+ + Citrate  (cytosol)
   Genes: AMK57690.1

Genes: AMK58148.1, AMK58106.1, AMK58105.1, AMK57924.1, AMK57690.1

Subsystem: Citrate cycle (TCA cycle)